pfal_T (Chenmengpin/computational-biology): Pyridoxine Metabolism
Organism: Plasmodium falciparum 3D7
5 reactions and 5 genes.

- Glyceraldehyde3-phosphate + L-Glutamine + D-Ribulose5-phosphate <-> L-Glutamate + H+ + 3 H2O + Phosphate + Pyridoxal5-phosphate in the cytosol. Pyridoxal-5-phosphate synthase (ribulose), encoded by PDX2 and PDX1.
- H2O + Pyridoxal5-phosphate -> Phosphate + Pyridoxal in the cytosol. Pyridoxal 5-phosphate phosphatase (EC 3.1.3.74), encoded by PNPase or PGM2.
- ATP + Pyridoxal -> ADP + H+ + Pyridoxal5-phosphate in the cytosol. pyridoxal kinase (EC 2.7.1.35), encoded by PDXK.
- ATP + Pyridoxamine -> ADP + H+ + Pyridoxamine5-phosphate in the cytosol. pyridoxamine kinase (EC 2.7.1.35), encoded by PDXK.
- ATP + Pyridoxine -> ADP + H+ + Pyridoxine5-phosphate in the cytosol. pyridoxine kinase (EC 2.7.1.35), encoded by PDXK.

Genes: PDX2, PDX1, PDXK, PNPase, PGM2